One subsystem of Generated by homology with MetaCyc database (JunGeng/Microbiota-D3), a genome-scale metabolic model of Eubacterium limosum: 3 reactions and 4 genes.

- 2 acetyl-CoA <-> acetoacetyl-CoA + CoA in the system. acetyl-CoA C-acetyltransferase;acetoacetyl-CoA thiolase;acetyl-CoA acetyltransferase;acetoacetyl-CoA beta-ketothiolase (EC 2.3.1.9), encoded by B2M23_RS01190 [WP_038350953.1].
- NAD+ + (S)-3-hydroxybutanoyl-CoA <-> acetoacetyl-CoA + NADH + H+ in the system. (S)-3-hydroxybutyryl-CoA dehydrogenase;hydroxybutyryl-coA dehydrogenase;(S)-3-hydroxybutanoyl-CoA dehydrogeanse (EC 1.1.1.35), encoded by B2M23_RS01180 [WP_013378877.1].
- (S)-3-hydroxybutanoyl-CoA <-> crotonyl-CoA + H2O in the system. crotonyl-CoA hydratase;(S)-3-hydroxybutanoyl-CoA hydratase;crotonase;(S)-3-hydroxybutanoyl-CoA hydro-lyase (crotonoyl-CoA-forming);3-hydroxybutyryl-CoA dehydratase (EC 4.2.1.150), encoded by B2M23_RS01185 [WP_038350952.1] or B2M23_RS07570 [WP_038353019.1].

Subsystem: glutaryl-CoA degradation